Lactobacillus paracasei subsp. paracasei Lpp126 (Tjmoutinho/Lactobacillus): Carbon fixation in photosynthetic organisms
Organism: Lacticaseibacillus paracasei subsp. paracasei Lpp126
3 reactions and 6 genes.
The model file names no subsystems; reactions are grouped by the subsystem or pathway that their identifiers have in BiGG, VMH, KEGG or MetaCyc, so a group may be only a fragment of its pathway.

reaction | equation | compartment | EC | gene rule | PMID
rxn01334_c: Sedoheptulose 1,7-bisphosphate D-glyceraldehyde-3-phosphate-lyase | Sedoheptulose 1,7-bisphosphate <-> Glycerone-phosphate + D-Erythrose4-phosphate | cytosol | 4.1.2.-, 4.1.2.13 | 1256206_._3_._peg_._766 or 1256206_._3_._peg_._896 | -
rxn00785_c: D-Fructose 6-phosphate:D-glyceraldehyde-3-phosphate glycolaldehyde transferase | D-fructose-6-phosphate + Glyceraldehyde3-phosphate <-> D-Xylulose5-phosphate + D-Erythrose4-phosphate | cytosol | 2.2.1.1 | 1256206_._3_._peg_._1876 or 1256206_._3_._peg_._1877 | -
rxn00548_c: D-fructose-6-phosphate D-erythrose-4-phosphate-lyase (adding phosphate; acetyl-phosphate-forming) | Phosphate + D-fructose-6-phosphate -> H2O + Acetylphosphate + D-Erythrose4-phosphate | cytosol | 4.1.2.22 | 1256206_._3_._peg_._2854 or 1256206_._3_._peg_._594 | -